iAF692_h2_co2 (desmondlun/MOST), a genome-scale metabolic model of an organism or community that the file does not name: subsystems with one or two reactions
The model file names no subsystems; reactions are grouped by the subsystem or pathway that their identifiers have in BiGG, VMH, KEGG or MetaCyc, so a group may be only a fragment of its pathway.

- Calcium [cytosol] + Sodium [extracellular] <-> Sodium [cytosol] + Calcium [extracellular]. calcium / sodium antiporter, no gene assigned.
Subsystem: Secondary transporters

- L-Malate + NAD+ <-> CO2 + NADH + Pyruvate in the cytosol. malic enzyme (EC 1.1.1.38, 1.1.1.39), no gene assigned.
- H2O + Diphosphate -> H+ + 2 Phosphate in the cytosol. inorganic diphosphatase (EC 3.6.1.1), no gene assigned.
Subsystem: Anaplerotic Reactions

- ATP + IDP <-> ADP + ITP in the cytosol. nucleoside-diphosphate kinase ATP:IDP (EC 2.7.4.6), no gene assigned.
Subsystem: Purine metabolism

- Formaldehyde + H2O + NAD+ -> Formate + 2 H+ + NADH in the cytosol. aldehyde dehydrogenase formaldehyde NAD (EC 1.2.1.46), no gene assigned.
Subsystem: Redox Metabolism

- CO2 + H2O <-> H+ + Bicarbonate in the cytosol. HCO3 equilibration reaction (EC 4.2.1.1), no gene assigned.
Subsystem: Butanoate metabolism

- 5-Oxoproline + ATP + 2 H2O <-> ADP + L-Glutamate + H+ + Phosphate in the cytosol. 5-Oxoproline amidohydrolase ATP-hydrolysing (EC 3.5.2.9), no gene assigned.
Subsystem: Glutathione metabolism

- Acetyl phosphate + H2O -> Acetate + H+ + Phosphate in the cytosol. acylphosphatase 2 (EC 3.6.1.7), no gene assigned.
Subsystem: Pyruvate Met

- Formate + NAD+ -> CO2 + NADH in the cytosol. formate dehydrogenase (EC 1.2.1.2), no gene assigned.
Subsystem: Methane metabolism

- H+ + L-Threonine O-3-phosphate -> D-1-Aminopropan-2-ol O-phosphate + CO2 in the cytosol. threonine-phosphate decarboxylase, no gene assigned.
Subsystem: Vitamin B12 metabolism

- ATP + H2O + magnesium + Protoporphyrin <-> ADP + 3 H+ + Magnesium protoporphyrin + Phosphate in the cytosol. Mg-protoporphyrin IX magnesium-lyase (EC 6.6.1.1), no gene assigned.
- ATP + Cob I yrinate a c diamide + H+ -> Adenosyl cobyrinate diamide + Inorganic triphosphate in the cytosol. cob I yrinic acid a c-diamide adenosyltransferase (EC 2.5.1.17), no gene assigned.
Subsystem: Porphyrin and chlorophyll metabolism

- ATP + Thiamin <-> ADP + H+ + Thiamin monophosphate in the cytosol. thiamine kinase, no gene assigned.
- 5-amino-1- 5-phospho-D-ribosyl imidazole + 2 H+ -> 4-Amino-5-hydroxymethyl-2-methylpyrimidine + Glycolaldehyde + Phosphate in the cytosol. 4-amino-5-hydroxymethyl-2-methylpyrimidine synthetase, no gene assigned.
Subsystem: Thiamine metabolism

- S -2-Acetolactate + H+ -> R -Acetoin + CO2 in the cytosol. acetolactate decarboxylase (EC 4.1.1.5), no gene assigned.
Subsystem: Carbohydrate Metabolism

- ATP + Biotin + H+ -> Biotinyl-5 -AMP + Diphosphate in the cytosol. biotin- acetyl-CoA-carboxylase ligase (EC 6.2.1.11, 6.3.4.10, 6.3.4.11), no gene assigned.
Subsystem: Biotin metabolism

- 2-Amino-4-hydroxy-6- erythro-1 2 3-trihydroxypropyl dihydropteridine triphosphate -> 6-Pyruvoyl-5 6 7 8-tetrahydropterin + Inorganic triphosphate in the cytosol. 6-pyruvoyltetrahydropterin synthase (EC 4.2.3.12), no gene assigned.
Subsystem: Tetrahydrobiopterin

- Farnesyl diphosphate + Isopentenyl diphosphate -> Geranylgeranyl diphosphate + Diphosphate in the cytosol. _farnesyltranstransferase (EC 2.5.1.29), no gene assigned.
Subsystem: Cholesterol metabolism

- ATP + H2O -> ADP + H+ + Phosphate in the cytosol. ATP maintenance requirement (EC 3.6.1.15, 3.6.1.3, 3.6.1.5), no gene assigned.
- ATP + H2O -> ADP + H+ + Phosphate in the cytosol. nucleoside-triphosphatase ATP (EC 3.6.1.15, 3.6.1.3, 3.6.1.5), no gene assigned.
Subsystem: Biomass and maintenance functions

- 5 H+ + 3 NADPH + Nitrite -> 2 H2O + 3 NADP+ + Ammonium in the cytosol. nitrite Reductase NADPH (EC 1.7.1.4), no gene assigned.
Subsystem: Nitrogen metabolism

- L-Glutamate 1-semialdehyde -> 5-Amino-4-oxopentanoate in the cytosol. glutamate-1-semialdehyde aminotransferase, no gene assigned.
Subsystem: Heme synthesis

- FMN + H2O -> Phosphate + Riboflavin in the cytosol. acid phosphatase FMN, no gene assigned.
Subsystem: Vitamin B2 metabolism

- ATP + Co2+ + H2O + Hydrogenobyrinate a c diamide -> ADP + Cob II yrinate a c diamide + 2 H+ + Phosphate in the cytosol. _cobaltochelatase (EC 6.6.1.2), no gene assigned.
Subsystem: Cofactor and Prosthetic Group Biosynthesis, Porphyrin and Chlorophyll Metabolism

- dCMP + H+ + H2O <-> dUMP + Ammonium in the cytosol. dCMP deaminase (EC 3.5.4.12), no gene assigned.
- H2O + UTP -> H+ + Phosphate + UDP in the cytosol. nucleoside-triphosphatase UTP (EC 3.1.3.2, 3.6.1.15, 3.6.1.39), no gene assigned.
Subsystem: Pyrimidine metabolism

- trans-Aconitate + S-Adenosyl-L-methionine -> E-3-carboxy-2-pentenedioate 6-methyl ester + S-Adenosyl-L-homocysteine in the cytosol. Trans-aconitate methyltransferase (EC 2.1.1.144), no gene assigned.
Subsystem: Alternate Carbon

- ATP + UMP -> ADP + UDP in the cytosol. uridylate kinase UMP, no gene assigned.
Subsystem: Nucleotide interconversion

- H2O + 2 NAD+ + UDPglucose <-> 3 H+ + 2 NADH + UDP-D-glucuronate in the cytosol. UDPglucose 6-dehydrogenase, no gene assigned.
Subsystem: Pentose and glucuronate interconversions

- alpha-D-Galactose 1-phosphate + H+ + UTP <-> Diphosphate + UDPgalactose in the cytosol. galactose-1-phosphate uridylyltransferase (EC 2.7.7.10, 2.7.7.64), no gene assigned.
Subsystem: Galactose metabolism

- H+ + Oxalate -> CO2 + Formate in the cytosol. oxalate decarboxylase (EC 4.1.1.2), no gene assigned.
Subsystem: Photorespiration/Glyoxylate Degredation

- ATP + Deamino-NAD+ + L-Glutamine + H2O -> AMP + L-Glutamate + H+ + NAD+ + Diphosphate in the cytosol. NAD synthase glutamine-hydrolysing (EC 6.3.5.1), no gene assigned.
Subsystem: NAD Metabolism

- dAMP + dATP <-> 2 dADP in the cytosol. adenylate kinase d form, no gene assigned.
Subsystem: Nucleotides

- H2O + UDP-N-acetyl-D-glucosamine <-> N-Acetyl-D-mannosamine + H+ + UDP in the cytosol. UDP-N-acetyl-D-glucosamine 2-epimerase Hydrolysis (EC 3.2.1.183, 5.1.3.14, 5.1.3.7), no gene assigned.
Subsystem: Aminosugar metabolism

- 2 H+ + 2 Superoxide anion -> Hydrogen peroxide + O2 in the cytosol. superoxide dismutase (EC 1.15.1.1), no gene assigned.
- 2 Hydrogen peroxide -> 2 H2O + O2 in the cytosol. _catalase (EC 1.11.1.21, 1.11.1.6), no gene assigned.
Subsystem: ROS Detoxification

- 5 6-dihydrouracil + H2O -> N-Carbamoyl-beta-alanine + H+ in the cytosol. dihydropyrimidinase 5 6-dihydrouracil (EC 3.5.2.2), no gene assigned.
- 5 6-Dihydrothymine + H2O -> 3-Ureidoisobutyrate + H+ in the cytosol. dihydropyrimidinase dihydrothymine (EC 3.5.2.2), no gene assigned.
Subsystem: Pyrimidine catabolism

- ATP + Bicarbonate + Pyruvate -> ADP + H+ + Oxaloacetate + Phosphate in the cytosol. pyruvate carboxylase (EC 6.4.1.1), no gene assigned.
Subsystem: TCA cycle

- ATP + CoA + Propionate n-C3:0 -> AMP + Propanoyl-CoA + Diphosphate in the cytosol. acetyl-CoA synthase propionate (EC 6.2.1.17), no gene assigned.
Subsystem: Propanoate metabolism

- S-Adenosyl-L-homocysteine + H2O <-> Adenosine + L-Homocysteine in the cytosol. _adenosylhomocysteinase, no gene assigned.
Subsystem: Methionine and cysteine metabolism

- 5-amino-1- 5-phospho-D-ribosyl imidazole-4-carboxylate + L-Aspartate + ATP <-> S -2- 5-Amino-1- 5-phospho-D-ribosyl imidazole-4-carboxamido succinate + ADP + H+ + Phosphate in the cytosol. phosphoribosylaminoimidazolesuccinocarboxamide synthase, no gene assigned.
Subsystem: Purine synthesis

- 2 5-Diamino-6-hydroxy-4- 5 -phosphoribosylamino -pyrimidine + H+ + NADPH -> 2 5-diamino-6-ribitylamino-4 3H -pyrimidinone 5 -phosphate + NADP+ in the cytosol. 2 5-diamino-6-ribosylamino-4 3H -pyrimidinone 5 -phosphate reductase nadph, no gene assigned.
- 2 5-diamino-6-ribitylamino-4 3H -pyrimidinone 5 -phosphate + H+ + H2O -> 5-Amino-6- 5 -phosphoribitylamino uracil + Ammonium in the cytosol. 2 5-diamino-6-ribitylamino-4 3H -pyrimidinone 5 -phosphate deaminase, no gene assigned.
Subsystem: Riboflavin metabolism

- GDP + H+ + D-Mannose 1-phosphate <-> GDP-D-mannose + Phosphate in the cytosol. mannose-1-phosphate guanylyltransferase GDP reversible, no gene assigned.
- D-Fructose 1-phosphate <-> Dihydroxyacetone phosphate + D-Glyceraldehyde in the cytosol. D-Fructose 1-phosphate D-glyceraldehyde-3-phosphate-lyase (EC 4.1.2.13), no gene assigned.
Subsystem: Fructose and mannose metabolism

- D-Glucose 6-phosphate -> 1D-myo-Inositol 1-phosphate in the cytosol. myo-Inositol-1-phosphate synthase (EC 5.5.1.4), no gene assigned.
Subsystem: Inositol phosphate metabolism

- 2-Oxoglutarate + L-Tryptophan <-> L-Glutamate + Indolepyruvate in the cytosol. tryptophan transaminase (EC 2.6.1.27), no gene assigned.
Subsystem: Tryptophan metabolism